# Cardiolipin Biosynthesis CL(22:6(4Z,7Z,10Z,13Z,16Z,19Z)/14:0/22:5(7Z,10Z,13Z,16Z,19Z)/22:5(7Z,10Z,13Z,16Z,19Z)) (SMP0674074)

Organism: Rattus norvegicus
Category: Metabolite Pathway / Metabolic

## Description
Cardiolipin (CL) is an important component of the inner mitochondrial membrane where it constitutes about 20% of the total lipid composition. It is essential for the optimal function of numerous enzymes that are involved in mitochondrial energy metabolism (Wikipedia). Cardiolipin biosynthesis occurs mainly in the mitochondria, but there also exists an alternative synthesis route for CDP-diacylglycerol that takes place in the endoplasmic reticulum. This second route may supplement this pathway. All membrane-localized enzymes are coloured dark green in the image. First, dihydroxyacetone phosphate (or glycerone phosphate) from glycolysis is used by the cytosolic enzyme glycerol-3-phosphate dehydrogenase [NAD(+)] to synthesize sn-glycerol 3-phosphate. Second, the mitochondrial outer membrane enzyme glycerol-3-phosphate acyltransferase esterifies an acyl-group to the sn-1 position of sn-glycerol 3-phosphate to form 1-acyl-sn-glycerol 3-phosphate (lysophosphatidic acid or LPA). Third, the enzyme 1-acyl-sn-glycerol-3-phosphate acyltransferase converts LPA into phosphatidic acid (PA or 1,2-diacyl-sn-glycerol 3-phosphate) by esterifying an acyl-group to the sn-2 position of the glycerol backbone. PA is then transferred to the inner mitochondrial membrane to continue cardiolipin synthesis. Fourth, magnesium-dependent phosphatidate cytidylyltransferase catalyzes the conversion of PA into CDP-diacylglycerol. Fifth, CDP-diacylglycerol--glycerol-3-phosphate 3-phosphatidyltransferase synthesizes phosphatidylglycerophosphate (PGP). Sixth, phosphatidylglycerophosphatase and protein-tyrosine phosphatase dephosphorylates PGP to form phosphatidylglycerol (PG). Last, cardiolipin synthase catalyzes the synthesis of cardiolipin by transferring a phosphatidyl group from a second CDP-diacylglycerol to PG. It requires a divalent metal cation cofactor.

## References
PMID 15057822, PMID 22673903, PMID 15489334, PMID 15632090